Saccharomyces cerevisiae (baker's yeast) SEED model (ModelSEED/ProjectNotebooks): Terpenoid backbone biosynthesis
Organism: Saccharomyces cerevisiae
7 reactions and 7 genes.
The model file names no subsystems; reactions are grouped by the subsystem or pathway that their identifiers have in BiGG, VMH, KEGG or MetaCyc, so a group may be only a fragment of its pathway.

- ATP + Mevalonic acid → ADP + 5-phosphomevalonate in the cytosol. ATP:(R)-mevalonate 5-phosphotransferase (EC 2.7.1.36), encoded by ERG12 [YMR208W].
- ATP + 5-phosphomevalonate → ADP + 5-diphosphomevalonate in the cytosol. ATP:(R)-5-phosphomevalonate phosphotransferase (EC 2.7.4.2), encoded by ERG8 [YMR220W].
- ATP + 5-diphosphomevalonate → ADP + Phosphate + CO2 + Isopentenyldiphosphate in the cytosol. ATP:(R)-5-diphosphomevalonate carboxy-lyase (dehydrating) (EC 4.1.1.33), encoded by MVD1 [YNR043W].
- Isopentenyldiphosphate ⇌ DMAPP in the cytosol. Isopentenyl-diphosphate delta3-delta2-isomerase (EC 5.3.3.2), encoded by IDI1 [YPL117C].
- Isopentenyldiphosphate + DMAPP → PPi + Geranyldiphosphate in the cytosol. Dimethylallyl-diphosphate:isopentenyl-diphosphate (EC 2.5.1.1), encoded by ERG20 [YJL167W].
- Isopentenyldiphosphate + Geranyldiphosphate → PPi + Farnesyldiphosphate in the cytosol. Geranyl-diphosphate:isopentenyl-diphosphate geranyltrans-transferase (EC 2.5.1.1), encoded by ERG20 [YJL167W].
- 2 NADP + CoA + Mevalonic acid ⇌ 2 NADPH + 2 H+ + HMG-CoA in the cytosol. (R)-Mevalonate:NADP+ oxidoreductase (CoA acylating) (EC 1.1.1.34), encoded by HMG2 [YLR450W] or HMG1 [YML075C].

Genes: ERG8, ERG12, IDI1, HMG2, HMG1, ERG20, MVD1